Glycerolipid metabolism in Prevotella corporis (metagenomic species pangenome msp_1126)
Subsystem of Gut microbiome atlas model msp_1126, a genome-scale metabolic model of Prevotella corporis (metagenomic species pangenome msp_1126). It holds 6 reactions.
The model file names no subsystems; reactions are grouped by the subsystem or pathway that their identifiers have in BiGG, VMH, KEGG or MetaCyc, so a group may be only a fragment of its pathway.

1. Glycerol:NAD+ oxidoreductase, EC 1.1.1.1, 1.1.1.2, 1.1.1.21, 1.1.1.72
   NADH + H+ + D-Glyceraldehyde => NAD + Glycerol  (cytosol)

2. Glycerol:NADP+ oxidoreductase, EC 1.1.1.1, 1.1.1.2, 1.1.1.21, 1.1.1.72
   NADPH + H+ + D-Glyceraldehyde => NADP + Glycerol  (cytosol)

3. D-Glyceraldehyde:NAD+ oxidoreductase, EC 1.2.1.3
   H2O + NAD + D-Glyceraldehyde => NADH + 2 H+ + Glycerate  (cytosol)

4. Phosphatidylglycerol:membrane-derived-oligosaccharide-D-glucose, EC 2.7.8.20
   Phosphatidylglycerol + Diglucosyl-diacylglycerol <=> 1,2-Diacyl-sn-glycerol + Glycerophosphoglycoglycerolipid  (cytosol)

5. ATP:1,2-diacylglycerol 3-phosphotransferase, EC 2.7.1.107
   ATP + 1,2-Diacyl-sn-glycerol => ADP + 1,2-diacyl-sn-glycerol 3-phosphate  (cytosol)

6. UDP-sulfoquinovose:diacylglycerol alpha-D-sulfoquinovosyltransferase, EC 2.4.1.-
   UDP-6-sulfoquinovose + 1,2-Diacyl-sn-glycerol <=> UDP + SQDG  (cytosol)